Nucleotide Salvage Pathway in Bacteroides ovatus ATCC 8483
Subsystem of M_Bacteroides_ovatus_ATCC_8483 (IdunBurgos/SteadierCom-Case-Studies), a genome-scale metabolic model of Bacteroides ovatus ATCC 8483. It holds 59 reactions and 31 genes.
The model file names no subsystems; reactions are grouped by the subsystem or pathway that their identifiers have in BiGG, VMH, KEGG or MetaCyc, so a group may be only a fragment of its pathway.

1. Adenylate Kinase, EC 2.7.4.3
   AMP + ATP <=> 2 ADP  (cytoplasm)
   Genes: 411476.11.4443_17.peg
   Rhea 12976; KEGG R00127; MetaNetX MNXR95450

2. Adentylate Kinase (GTP), EC 2.7.4.10, 2.7.4.4
   AMP + GTP <=> ADP + GDP  (cytoplasm)
   Genes: 411476.11.4443_17.peg
   MetaNetX MNXR95452

3. Adenylate Cyclase, EC 4.6.1.1
   ATP => 3,5-cyclic AMP(1-) + Diphosphate  (cytoplasm)
   Genes: 411476.11.peg.1543
   Rhea 15392; KEGG R00089; MetaNetX MNXR95444

4. ADPribose Diphosphatase, EC 3.6.1.13
   ADPribose + Water => AMP + 2 proton + alpha-D-Ribose 5-phosphate  (cytoplasm)
   Genes: 411476.11.peg.3902
   MetaNetX MNXR95480

5. AMP nucleosidase, EC 3.2.2.4
   AMP + Water => Adenine + alpha-D-Ribose 5-phosphate  (cytoplasm)
   Genes: 411476.11.peg.326
   MetaNetX MNXR68363

6. Adenine Phosphoribosyltransferase, EC 2.4.2.7, 2.4.2.8
   Adenine + 5-Phospho-alpha-D-ribose 1-diphosphate => AMP + Diphosphate  (cytoplasm)
   Genes: 411476.11.peg.989
   Rhea 16612; KEGG R00190; MetaNetX MNXR95482

7. Purine-Nucleoside Phosphorylase (Adenosine), EC 2.4.2.1
   Adenosine + hydrogenphosphate <=> Adenine + alpha-D-Ribose 1-phosphate  (cytoplasm)
   Genes: 411476.11.peg.2478 or 411476.11.peg.4543
   Rhea 27645; KEGG R01561; MetaNetX MNXR103343

8. Purine-Nucleoside Phosphorylase (Deoxyadenosine), EC 2.4.2.1
   2-deoxyadenosine + hydrogenphosphate <=> 2-Deoxy-D-ribose 1-phosphate + Adenine  (cytoplasm)
   Genes: 411476.11.peg.2478 or 411476.11.peg.4543
   Rhea 27745; KEGG R02557; MetaNetX MNXR103344

9. Deoxyuridine Phosphorylase, EC 2.4.2.1, 2.4.2.2, 2.4.2.3, 2.4.2.4
   Deoxyuridine + hydrogenphosphate <=> 2-Deoxy-D-ribose 1-phosphate + uracil  (cytoplasm)
   Genes: 411476.11.peg.2478 or 411476.11.peg.4543
   Rhea 22827; KEGG R02484; MetaNetX MNXR97818

10. Purine-Nucleoside Phosphorylase (Deoxyguanosine), EC 2.4.2.1, 2.4.2.4
   Deoxyguanosine + hydrogenphosphate <=> 2-Deoxy-D-ribose 1-phosphate + Guanine  (cytoplasm)
   Genes: 411476.11.peg.2478 or 411476.11.peg.4543
   Rhea 27741; KEGG R01969; MetaNetX MNXR103346

11. Purine-Nucleoside Phosphorylase (Deoxyinosine), EC 2.4.2.1, 2.4.2.4
   Deoxyinosine + hydrogenphosphate <=> 2-Deoxy-D-ribose 1-phosphate + Hypoxanthine  (cytoplasm)
   Genes: 411476.11.peg.2478 or 411476.11.peg.4543
   Rhea 27753; KEGG R02748; MetaNetX MNXR103348

12. Hypoxanthine Phosphoribosyltransferase (Hypoxanthine), EC 2.4.2.8
   Hypoxanthine + 5-Phospho-alpha-D-ribose 1-diphosphate => IMP + Diphosphate  (cytoplasm)
   Genes: 411476.11.peg.4442
   Rhea 17976; KEGG R01132; MetaNetX MNXR100752

13. 5-Nucleotidase (IMP), EC 3.1.3.5, 3.1.3.99
   Water + IMP => Inosine + hydrogenphosphate  (cytoplasm)
   Genes: 411476.11.peg.1849 or (411476.11.peg.538 and 411476.11.peg.539)
   Rhea 27721; KEGG R01126; MetaNetX MNXR102030

14. Purine-Nucleoside Phosphorylase (Inosine), EC 2.4.2.1, 2.4.2.15
   Inosine + hydrogenphosphate <=> Hypoxanthine + alpha-D-Ribose 1-phosphate  (cytoplasm)
   Genes: 411476.11.peg.2478 or 411476.11.peg.4543
   Rhea 27649; KEGG R01863; MetaNetX MNXR103347

15. Purine-Nucleoside Phosphorylase (Guanosine), EC 2.4.2.1, 2.4.2.15
   Guanosine + hydrogenphosphate <=> Guanine + alpha-D-Ribose 1-phosphate  (cytoplasm)
   Genes: 411476.11.peg.2478 or 411476.11.peg.4543
   Rhea 13236; KEGG R02147; MetaNetX MNXR103345

16. Guanine Phosphoribosyltransferase, EC 2.4.2.22, 2.4.2.7, 2.4.2.8
   Guanine + 5-Phospho-alpha-D-ribose 1-diphosphate => GMP + Diphosphate  (cytoplasm)
   Genes: 411476.11.peg.4442
   Rhea 25427; KEGG R01229; MetaNetX MNXR100409

17. Guanylate Kinase (GMP:ATP), EC 2.7.4.8
   ATP + GMP <=> ADP + GDP  (cytoplasm)
   Genes: 411476.11.peg.1049
   Rhea 20783; KEGG R00332; MetaNetX MNXR100144

18. 5-Nucleotidase (GMP), EC 3.1.3.5
   GMP + Water => Guanosine + hydrogenphosphate  (cytoplasm)
   Genes: 411476.11.peg.1849 or (411476.11.peg.538 and 411476.11.peg.539)
   Rhea 27717; KEGG R01227; MetaNetX MNXR100381

19. Purine-Nucleoside Phosphorylase (Xanthosine), EC 2.4.2.-, 2.4.2.1
   hydrogenphosphate + xanthosine <=> alpha-D-Ribose 1-phosphate + Xanthine  (cytoplasm)
   Genes: 411476.11.peg.2478 or 411476.11.peg.4543
   Rhea 27641; KEGG R02297; MetaNetX MNXR103349

20. xanthine phosphoribosyltransferase, EC 2.4.2.22, 2.4.2.8
   5-Phospho-alpha-D-ribose 1-diphosphate + Xanthine => Diphosphate + Xanthosine 5-phosphate  (cytoplasm)
   Genes: 411476.11.1642.peg
   KEGG R02142; MetaNetX MNXR105243

21. 5-Nucleotidase (XMP), EC 3.1.3.5
   Water + Xanthosine 5-phosphate => hydrogenphosphate + xanthosine  (cytoplasm)
   Genes: 411476.11.peg.1849 or (411476.11.peg.538 and 411476.11.peg.539)
   Rhea 28533; KEGG R02719; MetaNetX MNXR102029

22. uracil phosphoribosyltransferase, EC 2.4.2.9
   5-Phospho-alpha-D-ribose 1-diphosphate + uracil => Diphosphate + UMP  (cytoplasm)
   Genes: 411476.11.peg.732
   KEGG R00966; MetaNetX MNXR105142

23. 5-Nucleotidase (UMP), EC 3.1.3.5
   Water + UMP => hydrogenphosphate + Uridine  (cytoplasm)
   Genes: 411476.11.peg.1849 or (411476.11.peg.538 and 411476.11.peg.539)
   Rhea 29362; KEGG R00963; MetaNetX MNXR102032

24. Uridine Kinase (ATP:Uridine), EC 2.7.1.213, 2.7.1.48
   ATP + Uridine => ADP + proton + UMP  (cytoplasm)
   Genes: 411476.11.peg.1139 or 411476.11.peg.574
   KEGG R00964; MetaNetX MNXR105162

25. UMP Kinase, EC 2.7.4.14, 2.7.4.22, 2.7.4.4
   ATP + UMP <=> ADP + UDP  (cytoplasm)
   Genes: 411476.11.peg.2602
   KEGG R00158; MetaNetX MNXR105118

26. uridine kinase (GTP:Uridine), EC 2.7.1.48
   GTP + Uridine => GDP + proton + UMP  (cytoplasm)
   Genes: 411476.11.peg.1139 or 411476.11.peg.574
   KEGG R00968; MetaNetX MNXR105163

27. Cytidylate Kinase (CMP), EC 2.7.4.14, 2.7.4.25
   ATP + CMP <=> ADP + CDP  (cytoplasm)
   Genes: 411476.11.peg.1878 or 411476.11.peg.2758
   Rhea 11603; KEGG R00512; MetaNetX MNXR97047

28. Nucleoside-Diphosphate Kinase (ATP:CDP), EC 2.7.4.6
   ATP + CDP <=> ADP + CTP  (cytoplasm)
   Genes: 411476.11.peg.1409
   Rhea 25240; KEGG R00570; MetaNetX MNXR101936

29. ribonucleoside-triphosphate reductase (CTP), EC 1.17.4.2
   CTP + Reduced thioredoxin => dCTP + Water + Oxidized thioredoxin  (cytoplasm)
   Genes: 411476.11.peg.1032 or 411476.11.peg.1260
   KEGG R02022; MetaNetX MNXR104076

30. Nucleoside-Diphosphate Kinase (ATP:dCDP), EC 2.7.4.6
   ATP + dCDP <=> ADP + dCTP  (cytoplasm)
   Genes: 411476.11.peg.1409
   Rhea 27681; KEGG R02326; MetaNetX MNXR101939

31. Cytidylate Kinase (dCMP), EC 2.7.4.13, 2.7.4.14, 2.7.4.25
   ATP + dCMP <=> ADP + dCDP  (cytoplasm)
   Genes: 411476.11.peg.1878 or 411476.11.peg.2758
   Rhea 25097; KEGG R01665; MetaNetX MNXR97053

32. Deoxyguanylate Kinase (dGMP:ATP), EC 2.7.4.12, 2.7.4.13, 2.7.4.8
   ATP + dGMP <=> ADP + dGDP  (cytoplasm)
   Genes: 411476.11.peg.1049
   Rhea 12700; KEGG R02090; MetaNetX MNXR97320

33. Nucleoside-Diphosphate Kinase (ATP:dGDP), EC 2.7.4.6
   ATP + dGDP <=> ADP + dGTP  (cytoplasm)
   Genes: 411476.11.peg.1409
   Rhea 27693; KEGG R01857; MetaNetX MNXR96118

34. Nucleoside triphosphate tripolyhydrolase, EC 3.1.5.1
   dGTP + Water => Deoxyguanosine + triphosphate(5-)  (cytoplasm)
   Genes: 411476.11.peg.2051 or 411476.11.peg.4293
   MetaNetX MNXR69563

35. Nucleoside-Diphosphate Kinase (ATP:GDP), EC 2.7.4.6
   ATP + GDP <=> ADP + GTP  (cytoplasm)
   Genes: 411476.11.peg.1409
   Rhea 27689; KEGG R00330; MetaNetX MNXR96119

36. Nucleoside-Diphosphate Kinase (ATP:UDP), EC 2.7.4.6
   ATP + UDP <=> ADP + UTP  (cytoplasm)
   Genes: 411476.11.1409_16.peg
   Rhea 25101; KEGG R00156; MetaNetX MNXR101935

37. ribonucleoside-triphosphate reductase (UTP), EC 1.17.4.2
   Reduced thioredoxin + UTP => dUTP + Water + Oxidized thioredoxin  (cytoplasm)
   Genes: 411476.11.peg.1032 or 411476.11.peg.1260
   KEGG R02023; MetaNetX MNXR104079

38. DUTP Diphosphatase, EC 3.6.1.-, 3.6.1.23, 3.6.1.9
   dUTP + Water => dUMP + proton + Diphosphate  (cytoplasm)
   Genes: 411476.11.peg.2050
   Rhea 10251; KEGG R02100; MetaNetX MNXR97822

39. 5-Nucleotidase (dUMP), EC 3.1.3.5, 3.1.3.89
   dUMP + Water => Deoxyuridine + hydrogenphosphate  (cytoplasm)
   Genes: 411476.11.peg.1849 or 411476.11.peg.4091 or (411476.11.peg.538 and 411476.11.peg.539)
   Rhea 29358; KEGG R02102; MetaNetX MNXR102028

40. Deoxyuridine Kinase (ATP:Deoxyuridine), EC 2.7.1.145, 2.7.1.21
   ATP + Deoxyuridine => ADP + dUMP + proton  (cytoplasm)
   Genes: 411476.11.peg.2571
   Rhea 28209; KEGG R02099; MetaNetX MNXR97817

41. Thymidylate Synthase, EC 2.1.1.45
   dUMP + 5,10-Methylenetetrahydrofolate => 7,8-Dihydrofolate + dTMP  (cytoplasm)
   Genes: 411476.11.1900_20.peg
   KEGG R02101; MetaNetX MNXR104889

42. DTMP Kinase, EC 2.7.4.12, 2.7.4.13, 2.7.4.9
   ATP + dTMP => ADP + dTDP  (cytoplasm)
   Rhea 13520; KEGG R02094; MetaNetX MNXR97804

43. Nucleoside-Diphosphate Kinase (ATP:dTDP), EC 2.7.4.6
   ATP + dTDP <=> ADP + dTTP  (cytoplasm)
   Genes: 411476.11.peg.1409
   Rhea 27685; KEGG R02093; MetaNetX MNXR101937

44. 5-Nucleotidase (dTMP), EC 3.1.3.35, 3.1.3.5, 3.1.3.89
   dTMP + Water => hydrogenphosphate + Thymidine  (cytoplasm)
   Genes: 411476.11.peg.1849 or (411476.11.peg.538 and 411476.11.peg.539)
   Rhea 11083; KEGG R01569; MetaNetX MNXR102035

45. Thymidine Kinase (ATP:Thymidine), EC 2.7.1.145, 2.7.1.21
   ATP + Thymidine => ADP + dTMP + proton  (cytoplasm)
   Genes: 411476.11.peg.2571
   KEGG R01567; MetaNetX MNXR104885

46. Nucleoside-Diphosphate Kinase (ATP:dUDP), EC 2.7.4.6
   ATP + dUDP <=> ADP + dUTP  (cytoplasm)
   Genes: 411476.11.peg.1409
   Rhea 28585; KEGG R02331; MetaNetX MNXR101938

47. Nucleoside-Diphosphate Kinase (ATP:dADP), EC 2.7.4.6
   ATP + dADP <=> ADP + dATP  (cytoplasm)
   Genes: 411476.11.peg.1409
   Rhea 27677; KEGG R01137; MetaNetX MNXR101940

48. Nicotinate-Nucleotide Adenylyltransferase, EC 2.7.7.1, 2.7.7.18
   ATP + proton + Nicotinate D-ribonucleotide => Deamino-NAD+ + Diphosphate  (cytoplasm)
   Genes: 411476.11.1050.peg
   Rhea 22863; KEGG R03005; MetaNetX MNXR101978

49. 5-Nucleotidase (dCMP), EC 3.1.3.5, 3.1.3.89
   dCMP + Water => Deoxycytidine + hydrogenphosphate  (cytoplasm)
   Genes: 411476.11.peg.1849 or (411476.11.peg.538 and 411476.11.peg.539)
   Rhea 29366; KEGG R01664; MetaNetX MNXR102033

50. Deoxycytidine Deaminase, EC 3.5.4.5
   Deoxycytidine + Water + proton => Deoxyuridine + Ammonium  (cytoplasm)
   Genes: 411476.11.peg.3646
   Rhea 13436; KEGG R02485; MetaNetX MNXR97207

51. 5-Nucleotidase (CMP), EC 3.1.3.5, 3.1.3.91
   CMP + Water => Cytidine + hydrogenphosphate  (cytoplasm)
   Genes: 411476.11.peg.1849 or (411476.11.peg.538 and 411476.11.peg.539)
   Rhea 29370; KEGG R00511; MetaNetX MNXR102034

52. Cytidine Deaminase, EC 3.5.4.5
   Cytidine + Water + proton => Ammonium + Uridine  (cytoplasm)
   Genes: 411476.11.peg.3646
   Rhea 16072; KEGG R01878; MetaNetX MNXR97039

53. ATPcytidine 5-Phosphotransferase, EC 2.7.1.213, 2.7.1.48
   ATP + Cytidine => ADP + CMP + proton  (cytoplasm)
   Genes: 411476.11.peg.1139 or 411476.11.peg.574
   Rhea 24677; KEGG R00513; MetaNetX MNXR97041

54. cytidine kinase (GTP), EC 2.7.1.213, 2.7.1.48
   Cytidine + GTP => CMP + GDP + proton  (cytoplasm)
   Genes: 411476.11.peg.1139 or 411476.11.peg.574
   Rhea 28165; KEGG R00517; MetaNetX MNXR97042

55. 5-Nucleotidase (dAMP), EC 3.1.3.5, 3.1.3.89
   dAMP(2-) + Water => 2-deoxyadenosine + hydrogenphosphate  (cytoplasm)
   Genes: 411476.11.peg.1849 or (411476.11.peg.538 and 411476.11.peg.539)
   Rhea 29374; KEGG R02088; MetaNetX MNXR102036

56. 5-Nucleotidase (AMP), EC 3.1.3.5
   AMP + Water => Adenosine + hydrogenphosphate  (cytoplasm)
   Genes: 411476.11.peg.1849 or (411476.11.peg.538 and 411476.11.peg.539)
   Rhea 29378; KEGG R00183; MetaNetX MNXR102037

57. 5-Nucleotidase (dGMP), EC 3.1.3.5, 3.1.3.89
   dGMP + Water => Deoxyguanosine + hydrogenphosphate  (cytoplasm)
   Genes: 411476.11.peg.1849 or (411476.11.peg.538 and 411476.11.peg.539)
   Rhea 29382; KEGG R01968; MetaNetX MNXR102038

58. ribonucleoside-triphosphate reductase (ATP), EC 1.17.4.2
   ATP + Reduced thioredoxin => dATP + Water + Oxidized thioredoxin  (cytoplasm)
   Genes: 411476.11.peg.1032 or 411476.11.peg.1260
   KEGG R02014; MetaNetX MNXR104070

59. ribonucleoside-triphosphate reductase (GTP), EC 1.17.4.2
   GTP + Reduced thioredoxin => dGTP + Water + Oxidized thioredoxin  (cytoplasm)
   Genes: 411476.11.peg.1032 or 411476.11.peg.1260
   KEGG R02020; MetaNetX MNXR104073

Genes: 411476.11.4443_17.peg, 411476.11.peg.1543, 411476.11.peg.3902, 411476.11.peg.989, 411476.11.peg.326, 411476.11.peg.3646, 411476.11.peg.1139, 411476.11.peg.574, 411476.11.peg.1878, 411476.11.peg.2758, 411476.11.peg.1049, 411476.11.peg.2571, 411476.11.peg.2478, 411476.11.peg.4543, 411476.11.peg.2050, 411476.11.peg.4442, 411476.11.peg.1409, 411476.11.1409_16.peg, 411476.11.1050.peg, 411476.11.peg.1849, 411476.11.peg.4091, 411476.11.peg.538, 411476.11.peg.539, 411476.11.peg.2051, 411476.11.peg.4293, 411476.11.peg.1032, 411476.11.peg.1260, 411476.11.1900_20.peg, 411476.11.peg.2602, 411476.11.peg.732, 411476.11.1642.peg